# Carbon metabolism - Microterricola viridarii
KEGG pathway mvd01200
Organism: Microterricola viridarii (Prokaryotes > Bacteria > Actinomycetota > Microterricola)
Derived from the reference map by orthology, which does not show that the pathway is active here.
Class: Pathway map

Pentose phosphate pathway (Pentose phosphate cycle) (module M00004, complete in this genome)
(1) beta-D-Glucose 6-phosphate => D-Glucono-1,5-lactone 6-phosphate. beta-D-Glucose 6-phosphate + NADP+ <=> D-Glucono-1,5-lactone 6-phosphate + NADPH + H+ (R02736, EC 1.1.1.363, 1.1.1.49). Catalysed by glucose-6-phosphate 1-dehydrogenase: AWU67_03440, AWU67_05525. Alternatively: beta-D-Glucose 6-phosphate + NAD+ <=> D-Glucono-1,5-lactone 6-phosphate + NADH + H+ (R10907, EC 1.1.1.363). Catalysed by glucose-6-phosphate 1-dehydrogenase: AWU67_03440, AWU67_05525.
(2) D-Glucono-1,5-lactone 6-phosphate => 6-Phospho-D-gluconate. D-Glucono-1,5-lactone 6-phosphate + H2O <=> 6-Phospho-D-gluconate (R02035, EC 3.1.1.31). Catalysed by 6-phosphogluconolactonase: AWU67_05515.
(3) 6-Phospho-D-gluconate => D-Ribulose 5-phosphate. 6-Phospho-D-gluconate + NADP+ <=> D-Ribulose 5-phosphate + CO2 + NADPH + H+ (R01528, EC 1.1.1.44). Catalysed by 6-phosphogluconate dehydrogenase: AWU67_09805, AWU67_14530. Alternatively: 6-Phospho-D-gluconate + NAD+ <=> D-Ribulose 5-phosphate + CO2 + NADH + H+ (R10221, EC 1.1.1.343). Catalysed by 6-phosphogluconate dehydrogenase: AWU67_09805, AWU67_14530.
(4) D-Ribulose 5-phosphate <=> D-Xylulose 5-phosphate (R01529, EC 5.1.3.1). Catalysed by ribulose-phosphate 3-epimerase: AWU67_05310.
(5) From the product of step 3: D-Ribulose 5-phosphate <=> D-Ribose 5-phosphate. D-Ribose 5-phosphate <=> D-Ribulose 5-phosphate (R01056, EC 5.3.1.6). Catalysed by ribose 5-phosphate isomerase B: AWU67_04770.
(6) D-Ribose 5-phosphate + D-Xylulose 5-phosphate <=> Sedoheptulose 7-phosphate + D-Glyceraldehyde 3-phosphate. Sedoheptulose 7-phosphate + D-Glyceraldehyde 3-phosphate <=> D-Ribose 5-phosphate + D-Xylulose 5-phosphate (R01641, EC 2.2.1.1). Catalysed by transketolase: AWU67_05540.
(7) Sedoheptulose 7-phosphate + D-Glyceraldehyde 3-phosphate <=> D-Erythrose 4-phosphate + D-Fructose 6-phosphate (R08575, EC 2.2.1.2). Catalysed by transaldolase: AWU67_05535.
(8) D-Erythrose 4-phosphate + D-Xylulose 5-phosphate <=> D-Fructose 6-phosphate + D-Glyceraldehyde 3-phosphate. D-Fructose 6-phosphate + D-Glyceraldehyde 3-phosphate <=> D-Erythrose 4-phosphate + D-Xylulose 5-phosphate (R01067, EC 2.2.1.1). Catalysed by transketolase: AWU67_05540.
(9) D-Fructose 6-phosphate <=> alpha-D-Glucose 6-phosphate. alpha-D-Glucose 6-phosphate <=> D-Fructose 6-phosphate (R13199, EC 5.3.1.9). Catalysed by glucose-6-phosphate isomerase: AWU67_05530.
(10) alpha-D-Glucose 6-phosphate <=> beta-D-Glucose 6-phosphate (R02739, EC 5.3.1.9). Catalysed by glucose-6-phosphate isomerase: AWU67_05530.

Glycolysis (Embden-Meyerhof pathway), glucose => pyruvate (module M00001, complete in this genome)
(1) alpha-D-Glucose => alpha-D-Glucose 6-phosphate. ATP + alpha-D-Glucose <=> ADP + alpha-D-Glucose 6-phosphate (R01786, EC 2.7.1.2). Catalysed by glucokinase: AWU67_03675; glucokinase: AWU67_01505, AWU67_01550, AWU67_02965, AWU67_07455. Alternatively: Polyphosphate + alpha-D-Glucose <=> Polyphosphate + alpha-D-Glucose 6-phosphate (R02189, EC 2.7.1.63). Catalysed by polyphosphate glucokinase: AWU67_06510.
(2) alpha-D-Glucose 6-phosphate <=> D-Fructose 6-phosphate. Reaction R13199 (AWU67_05530), as in step 9 of module M00004.
(3) D-Fructose 6-phosphate => D-Fructose 1,6-bisphosphate. ATP + D-Fructose 6-phosphate <=> ADP + D-Fructose 1,6-bisphosphate (R00756, EC 2.7.1.11). Catalysed by ATP-dependent phosphofructokinase / diphosphate-dependent phosphofructokinase: AWU67_03735.
(4) D-Fructose 1,6-bisphosphate <=> Glycerone phosphate + D-Glyceraldehyde 3-phosphate (R01068, EC 4.1.2.13). Catalysed by fructose-bisphosphate aldolase, class II: AWU67_01540, AWU67_09475.
(5) Glycerone phosphate <=> D-Glyceraldehyde 3-phosphate. D-Glyceraldehyde 3-phosphate <=> Glycerone phosphate (R01015, EC 5.3.1.1). Catalysed by triosephosphate isomerase (TIM): AWU67_05500.
(6) D-Glyceraldehyde 3-phosphate <=> 3-Phospho-D-glyceroyl phosphate. D-Glyceraldehyde 3-phosphate + Orthophosphate + NAD+ <=> 3-Phospho-D-glyceroyl phosphate + NADH + H+ (R01061, EC 1.2.1.12). Catalysed by glyceraldehyde 3-phosphate dehydrogenase (phosphorylating): AWU67_07525.
(7) 3-Phospho-D-glyceroyl phosphate <=> 3-Phospho-D-glycerate. ATP + 3-Phospho-D-glycerate <=> ADP + 3-Phospho-D-glyceroyl phosphate (R01512, EC 2.7.2.3). Catalysed by phosphoglycerate kinase: pgk (AWU67_05495).
(8) 3-Phospho-D-glycerate <=> 2-Phospho-D-glycerate. 2-Phospho-D-glycerate <=> 3-Phospho-D-glycerate (R01518, EC 5.4.2.11). Catalysed by 2,3-bisphosphoglycerate-dependent phosphoglycerate mutase: AWU67_11010.
(9) 2-Phospho-D-glycerate <=> Phosphoenolpyruvate. 2-Phospho-D-glycerate <=> Phosphoenolpyruvate + H2O (R00658, EC 4.2.1.11). Catalysed by enolase 1/2/3: eno (AWU67_09710).
(10) Phosphoenolpyruvate => Pyruvate. ATP + Pyruvate <=> ADP + Phosphoenolpyruvate (R00200, EC 2.7.1.40). Catalysed by pyruvate kinase: AWU67_05380.

Glycine cleavage system (module M00621, complete in this genome)
(1) Glycine + Lipoylprotein <=> [Protein]-S8-aminomethyldihydrolipoyllysine + CO2 (R03425, EC 1.4.4.2). Catalysed by glycine cleavage system P protein (glycine dehydrogenase): AWU67_09285.
(2) [Protein]-S8-aminomethyldihydrolipoyllysine + Tetrahydrofolate <=> Dihydrolipoylprotein + 5,10-Methylenetetrahydrofolate + Ammonia (R04125, EC 2.1.2.10). Catalysed by glycine cleavage system T protein (aminomethyltransferase): AWU67_09295.
(3) Dihydrolipoylprotein => Lipoylprotein. Dihydrolipoylprotein + NAD+ <=> Lipoylprotein + NADH + H+ (R03815, EC 1.8.1.4). Catalysed by dihydrolipoyl dehydrogenase: AWU67_06455.
(4) From the substrate of step 2: Glycine + Tetrahydrofolate => Ammonia + 5,10-Methylenetetrahydrofolate. Glycine + Tetrahydrofolate + NAD+ <=> 5,10-Methylenetetrahydrofolate + Ammonia + CO2 + NADH + H+ (R01221, EC 1.4.1.27). Catalysed by glycine cleavage system P protein (glycine dehydrogenase): AWU67_09285; dihydrolipoyl dehydrogenase: AWU67_06455; glycine cleavage system T protein (aminomethyltransferase): AWU67_09295; glycine cleavage system H protein: AWU67_09290.

Serine biosynthesis, glycerate-3P => serine (module M00020, complete in this genome)
(1) 3-Phospho-D-glycerate => 3-Phosphonooxypyruvate. 3-Phospho-D-glycerate + NAD+ <=> 3-Phosphonooxypyruvate + NADH + H+ (R01513, EC 1.1.1.95). Catalysed by D-3-phosphoglycerate dehydrogenase / 2-oxoglutarate reductase: AWU67_03575.
(2) 3-Phosphonooxypyruvate => O-Phospho-L-serine. O-Phospho-L-serine + 2-Oxoglutarate <=> 3-Phosphonooxypyruvate + L-Glutamate (R04173, EC 2.6.1.52). Catalysed by phosphoserine aminotransferase: AWU67_10835.
(3) O-Phospho-L-serine => L-Serine. O-Phospho-L-serine + H2O <=> L-Serine + Orthophosphate (R00582, EC 3.1.3.3). Catalysed by phosphoserine phosphatase: AWU67_05915.

Citrate cycle, first carbon oxidation, oxaloacetate => 2-oxoglutarate (module M00010, complete in this genome)
(1) Oxaloacetate + Acetyl-CoA <=> Citrate. Citrate + CoA <=> Acetyl-CoA + H2O + Oxaloacetate (R00351, EC 2.3.3.1, 2.3.3.5). Catalysed by citrate synthase: AWU67_09190; 2-methylcitrate synthase: AWU67_15030.
(2) Citrate => Isocitrate. Citrate <=> cis-Aconitate + H2O (R01325, EC 4.2.1.3). Catalysed by aconitate hydratase A / 2-methylisocitrate dehydratase: acnA (AWU67_04900). Then: Isocitrate <=> cis-Aconitate + H2O (R01900, EC 4.2.1.3). Catalysed by aconitate hydratase A / 2-methylisocitrate dehydratase: acnA. Alternatively: Citrate <=> Isocitrate (R01324, EC 4.2.1.3). Catalysed by aconitate hydratase A / 2-methylisocitrate dehydratase: acnA.
(3) Isocitrate => 2-Oxoglutarate. Isocitrate + NADP+ <=> Oxalosuccinate + NADPH + H+ (R01899, EC 1.1.1.42). Catalysed by isocitrate dehydrogenase: AWU67_08355. Then: Oxalosuccinate <=> 2-Oxoglutarate + CO2 (R00268, EC 1.1.1.42). Catalysed by isocitrate dehydrogenase: AWU67_08355. Alternatively: Isocitrate + NADP+ <=> 2-Oxoglutarate + CO2 + NADPH + H+ (R00267, EC 1.1.1.42). Catalysed by isocitrate dehydrogenase: AWU67_08355.

Glyoxylate cycle (module M00012, complete in this genome)
(1) Acetyl-CoA + Oxaloacetate <=> Citrate. Reaction R00351 (AWU67_09190, AWU67_15030), as in step 1 of module M00010.
(2) Citrate => cis-Aconitate. Reaction R01325 (acnA), as in step 2 of module M00010.
(3) cis-Aconitate => Isocitrate. Reaction R01900 (acnA), as in step 2 of module M00010.
(4) Isocitrate => Glyoxylate. Isocitrate <=> Succinate + Glyoxylate (R00479, EC 4.1.3.1). Catalysed by isocitrate/methylisocitrate lyase: AWU67_12785.
(5) Acetyl-CoA + Glyoxylate => (S)-Malate. Reaction R00472 or R00473 then R10612. No gene is listed for this step.
(6) (S)-Malate <=> Oxaloacetate. (S)-Malate + NAD+ <=> Oxaloacetate + NADH + H+ (R00342, EC 1.1.1.37). Catalysed by malate dehydrogenase: AWU67_00270.

Cysteine biosynthesis, serine => cysteine (module M00021, complete in this genome)
(1) L-Serine => O-Acetyl-L-serine. L-Serine + Acetyl-CoA <=> O-Acetyl-L-serine + CoA (R00586, EC 2.3.1.30). Catalysed by serine O-acetyltransferase: AWU67_02710.
(2) O-Acetyl-L-serine + Hydrogen sulfide => L-Cysteine. O-Acetyl-L-serine + Hydrogen sulfide <=> L-Cysteine + Acetate (R00897, EC 2.5.1.47). Catalysed by cysteine synthase: AWU67_02715.

Phosphate acetyltransferase-acetate kinase pathway, acetyl-CoA => acetate (module M00579, complete in this genome)
(1) Acetyl-CoA <=> Acetyl phosphate. Acetyl-CoA + Orthophosphate <=> CoA + Acetyl phosphate (R00230, EC 2.3.1.8). Catalysed by phosphate acetyltransferase: AWU67_11750.
(2) Acetyl phosphate <=> Acetate. ATP + Acetate <=> ADP + Acetyl phosphate (R00315, EC 2.7.2.1). Catalysed by acetate kinase: AWU67_11745.

Reductive pentose phosphate cycle (Calvin cycle) (module M00165, partly present)
(1) CO2 + D-Ribulose 1,5-bisphosphate => 3-Phospho-D-glycerate. Reaction R00024. No gene is listed for this step.
(2) 3-Phospho-D-glycerate <=> 3-Phospho-D-glyceroyl phosphate. Reaction R01512 (pgk), as in step 7 of module M00001.
(3) 3-Phospho-D-glyceroyl phosphate <=> D-Glyceraldehyde 3-phosphate. Reaction R01061 (AWU67_07525), as in step 6 of module M00001.
(4) D-Glyceraldehyde 3-phosphate <=> Glycerone phosphate. Reaction R01015 (AWU67_05500), as in step 5 of module M00001.
(5) D-Glyceraldehyde 3-phosphate + Glycerone phosphate <=> D-Fructose 1,6-bisphosphate. Reaction R01068 (AWU67_01540, AWU67_09475), as in step 4 of module M00001.
(6) D-Fructose 1,6-bisphosphate => D-Fructose 6-phosphate. D-Fructose 1,6-bisphosphate + H2O <=> D-Fructose 6-phosphate + Orthophosphate (R00762, EC 3.1.3.11). Catalysed by fructose-1,6-bisphosphatase II: glpX (AWU67_09470), AWU67_10075.
(7) D-Fructose 6-phosphate + D-Glyceraldehyde 3-phosphate <=> D-Erythrose 4-phosphate + D-Xylulose 5-phosphate. Reaction R01067 (AWU67_05540), as in step 8 of module M00004.
(8) D-Erythrose 4-phosphate + Glycerone phosphate => Sedoheptulose 1,7-bisphosphate. Sedoheptulose 1,7-bisphosphate <=> Glycerone phosphate + D-Erythrose 4-phosphate (R01829, EC 4.1.2.13). Catalysed by fructose-bisphosphate aldolase, class II: AWU67_01540, AWU67_09475.
(9) From the product of step 7: D-Erythrose 4-phosphate + D-Fructose 6-phosphate <=> Sedoheptulose 7-phosphate + D-Glyceraldehyde 3-phosphate. Reaction R08575 (AWU67_05535), as in step 7 of module M00004.
(10) From the product of step 8: Sedoheptulose 1,7-bisphosphate => Sedoheptulose 7-phosphate. Reaction R01845. No gene is listed for this step.
(11) Sedoheptulose 7-phosphate + D-Glyceraldehyde 3-phosphate <=> D-Ribose 5-phosphate + D-Xylulose 5-phosphate. Reaction R01641 (AWU67_05540), as in step 6 of module M00004.
(12) D-Ribose 5-phosphate <=> D-Ribulose 5-phosphate. Reaction R01056 (AWU67_04770), as in step 5 of module M00004.
(13) From the product of step 11: D-Xylulose 5-phosphate <=> D-Ribulose 5-phosphate. Reaction R01529 (AWU67_05310), as in step 4 of module M00004.
(14) D-Ribulose 5-phosphate => D-Ribulose 1,5-bisphosphate. Reaction R01523. No gene is listed for this step.

Citrate cycle (TCA cycle, Krebs cycle) (module M00009, partly present)
(1) Acetyl-CoA + Oxaloacetate <=> Citrate. Reaction R00351 (AWU67_09190, AWU67_15030), as in step 1 of module M00010.
(2) Citrate => Isocitrate. Reaction R01325 (acnA), as in step 2 of module M00010. Then: Reaction R01900 (acnA), as in step 2 of module M00010. Alternatively: Reaction R01324 (acnA), as in step 2 of module M00010.
(3) Isocitrate => 2-Oxoglutarate. Reaction R01899 (AWU67_08355), as in step 3 of module M00010. Then: Reaction R00268 (AWU67_08355), as in step 3 of module M00010. Alternatively: Reaction R00267 (AWU67_08355), as in step 3 of module M00010.
(4) 2-Oxoglutarate + Enzyme N6-(lipoyl)lysine => [Dihydrolipoyllysine-residue succinyltransferase] S-succinyldihydrolipoyllysine. 2-Oxoglutarate + Thiamin diphosphate <=> 3-Carboxy-1-hydroxypropyl-ThPP + CO2 (R00621, EC 1.2.4.2). Catalysed by multifunctional 2-oxoglutarate metabolism enzyme: kgd (AWU67_02290). Then: 3-Carboxy-1-hydroxypropyl-ThPP + Enzyme N6-(lipoyl)lysine <=> [Dihydrolipoyllysine-residue succinyltransferase] S-succinyldihydrolipoyllysine + Thiamin diphosphate (R03316, EC 1.2.4.2). Catalysed by multifunctional 2-oxoglutarate metabolism enzyme: kgd. Alternatively: 2-Oxoglutarate + Enzyme N6-(lipoyl)lysine <=> [Dihydrolipoyllysine-residue succinyltransferase] S-succinyldihydrolipoyllysine + CO2 (R01700, EC 1.2.4.2). Catalysed by multifunctional 2-oxoglutarate metabolism enzyme: kgd.
(5) [Dihydrolipoyllysine-residue succinyltransferase] S-succinyldihydrolipoyllysine => Succinyl-CoA + Enzyme N6-(dihydrolipoyl)lysine. Succinyl-CoA + Enzyme N6-(dihydrolipoyl)lysine <=> CoA + [Dihydrolipoyllysine-residue succinyltransferase] S-succinyldihydrolipoyllysine (R02570, EC 2.3.1.61). Catalysed by multifunctional 2-oxoglutarate metabolism enzyme: kgd.
(6) Enzyme N6-(dihydrolipoyl)lysine => Enzyme N6-(lipoyl)lysine. Enzyme N6-(dihydrolipoyl)lysine + NAD+ <=> Enzyme N6-(lipoyl)lysine + NADH + H+ (R07618, EC 1.8.1.4). Catalysed by dihydrolipoyl dehydrogenase: AWU67_06455.
(7) Succinyl-CoA <=> Succinate. ATP + Succinate + CoA <=> ADP + Orthophosphate + Succinyl-CoA (R00405, EC 6.2.1.5). Catalysed by succinyl-CoA synthetase alpha subunit: AWU67_01410; succinyl-CoA synthetase beta subunit: AWU67_01405.
(8) Succinate <=> Fumarate. Quinone + Succinate <=> Hydroquinone + Fumarate (R02164, EC 1.3.5.1). Catalysed by succinate dehydrogenase flavoprotein subunit: AWU67_01725, AWU67_08045, sdhA (AWU67_09060); succinate dehydrogenase iron-sulfur subunit: AWU67_01720, AWU67_09065; succinate dehydrogenase cytochrome b subunit: AWU67_01735, AWU67_09055; succinate dehydrogenase membrane anchor subunit: AWU67_01730.
(9) Fumarate <=> (S)-Malate. Reaction R01082. No gene is listed for this step.
(10) (S)-Malate => Oxaloacetate. Reaction R00342 (AWU67_00270), as in step 6 of module M00012. Alternatively: (S)-Malate + Quinone <=> Oxaloacetate + Hydroquinone (R00361, EC 1.1.5.4). Catalysed by malate dehydrogenase (quinone): AWU67_11635.

Methylcitrate cycle (module M00982, partly present)
(1) Oxaloacetate + Propanoyl-CoA <=> 2-Methylcitrate. 2-Methylcitrate + CoA <=> Propanoyl-CoA + Oxaloacetate + H2O (R00931, EC 2.3.3.5). Catalysed by 2-methylcitrate synthase: AWU67_15030.
(2) 2-Methylcitrate => 2-Methyl-trans-aconitate. Reaction R11263. No gene is listed for this step.
(3) 2-Methyl-trans-aconitate => (Z)-But-2-ene-1,2,3-tricarboxylate. Reaction R11264. No gene is listed for this step.
Alternative to steps 2-3: 2-Methylcitrate => (Z)-But-2-ene-1,2,3-tricarboxylate. 2-Methylcitrate <=> (Z)-But-2-ene-1,2,3-tricarboxylate + H2O (R04424, EC 4.2.1.79). Catalysed by 2-methylcitrate dehydratase: AWU67_15020.
(4) (Z)-But-2-ene-1,2,3-tricarboxylate <=> (2S,3R)-3-Hydroxybutane-1,2,3-tricarboxylate. (2S,3R)-3-Hydroxybutane-1,2,3-tricarboxylate <=> (Z)-But-2-ene-1,2,3-tricarboxylate + H2O (R04425, EC 4.2.1.99). Catalysed by aconitate hydratase A / 2-methylisocitrate dehydratase: acnA.
(5) (2S,3R)-3-Hydroxybutane-1,2,3-tricarboxylate <=> Succinate. (2S,3R)-3-Hydroxybutane-1,2,3-tricarboxylate <=> Pyruvate + Succinate (R00409, EC 4.1.3.30). Catalysed by isocitrate/methylisocitrate lyase: AWU67_12785; methylisocitrate lyase: AWU67_15025.
(6) Succinate <=> Fumarate. Reaction R02164 (AWU67_01725, AWU67_08045, sdhA, AWU67_01720, AWU67_09065, AWU67_01735, AWU67_09055, AWU67_01730), as in step 8 of module M00009.
(7) Fumarate <=> (S)-Malate. Reaction R01082. No gene is listed for this step.
(8) (S)-Malate => Oxaloacetate. Reaction R00342 (AWU67_00270), as in step 6 of module M00012. Alternatively: Reaction R00361 (AWU67_11635), as in step 10 of module M00009.

Further reactions
Acetyl-CoA => Malonyl-CoA. ATP + Acetyl-CoA + HCO3- <=> ADP + Orthophosphate + Malonyl-CoA (R00742, EC 6.4.1.2). Catalysed by acetyl-CoA/propionyl-CoA/long-chain acyl-CoA carboxylase, biotin carboxylase, biotin carboxyl carrier protein: AWU67_01830.
Propanoyl-CoA => (S)-Methylmalonyl-CoA. ATP + Propanoyl-CoA + HCO3- <=> ADP + Orthophosphate + (S)-Methylmalonyl-CoA (R01859, EC 6.4.1.3). Catalysed by acetyl-CoA/propionyl-CoA/long-chain acyl-CoA carboxylase, biotin carboxylase, biotin carboxyl carrier protein: AWU67_01830; propionyl-CoA/long-chain acyl-CoA carboxylase carboxyl transferase subunit: AWU67_01865.
Crotonoyl-CoA <=> (S)-3-Hydroxybutanoyl-CoA. (S)-3-Hydroxybutanoyl-CoA <=> Crotonoyl-CoA + H2O (R03026, EC 4.2.1.150). Catalysed by short-chain-enoyl-CoA hydratase: AWU67_02615.
Acetoacetyl-CoA <=> Acetyl-CoA. 2 Acetyl-CoA <=> CoA + Acetoacetyl-CoA (R00238, EC 2.3.1.9). Catalysed by acetyl-CoA C-acetyltransferase: AWU67_03450, AWU67_09155, AWU67_13670.
Pyruvate => Oxaloacetate. ATP + Pyruvate + HCO3- <=> ADP + Orthophosphate + Oxaloacetate (R00344, EC 6.4.1.1). Catalysed by pyruvate carboxylase: AWU67_07480.
Hydrogen peroxide => Oxygen. 2 Hydrogen peroxide <=> Oxygen + 2 H2O (R00009, EC 1.11.1.6). Catalysed by catalase: AWU67_16340.
Glycine => L-Serine. 5,10-Methylenetetrahydrofolate + Glycine + H2O <=> Tetrahydrofolate + L-Serine (R00945, EC 2.1.2.1). Catalysed by glycine hydroxymethyltransferase: AWU67_01585.
Acetate => Acetyl-CoA. ATP + Acetate + CoA <=> AMP + Diphosphate + Acetyl-CoA (R00235, EC 6.2.1.1). Catalysed by acetyl-CoA synthetase: AWU67_13545.
10-Formyltetrahydrofolate => 5,10-Methenyltetrahydrofolate. 5,10-Methenyltetrahydrofolate + H2O <=> 10-Formyltetrahydrofolate + H+ (R01655, EC 3.5.4.9). Catalysed by methylenetetrahydrofolate dehydrogenase (NADP+) / methenyltetrahydrofolate cyclohydrolase: AWU67_01590.
5,10-Methenyltetrahydrofolate => 5,10-Methylenetetrahydrofolate. 5,10-Methylenetetrahydrofolate + NADP+ <=> 5,10-Methenyltetrahydrofolate + NADPH (R01220, EC 1.5.1.5). Catalysed by methylenetetrahydrofolate dehydrogenase (NADP+) / methenyltetrahydrofolate cyclohydrolase: AWU67_01590.
5,10-Methylenetetrahydrofolate => 5-Methyltetrahydrofolate. 5-Methyltetrahydrofolate + NAD+ <=> 5,10-Methylenetetrahydrofolate + NADH + H+ (R07168, EC 1.5.1.54). Catalysed by methylenetetrahydrofolate reductase (NADH): AWU67_08800.
3-Oxopropanoate => Acetyl-CoA. 3-Oxopropanoate + CoA + NAD+ <=> Acetyl-CoA + CO2 + NADH + H+ (R00705, EC 1.2.1.18, 1.2.1.27). Catalysed by malonate-semialdehyde dehydrogenase (acetylating) / methylmalonate-semialdehyde dehydrogenase: AWU67_16015.
3-Oxopropanoate => Acetyl-CoA. 3-Oxopropanoate + CoA + NADP+ <=> Acetyl-CoA + CO2 + NADPH + H+ (R00706, EC 1.2.1.18). Catalysed by malonate-semialdehyde dehydrogenase (acetylating) / methylmalonate-semialdehyde dehydrogenase: AWU67_16015.
2-Dehydro-3-deoxy-6-phospho-D-gluconate <=> D-Glyceraldehyde 3-phosphate + Pyruvate (R05605, EC 4.1.2.14). Catalysed by 2-dehydro-3-deoxyphosphogluconate aldolase / (4S)-4-hydroxy-2-oxoglutarate aldolase: AWU67_16290.
D-Ribose 5-phosphate <=> 5-Phospho-alpha-D-ribose 1-diphosphate. ATP + D-Ribose 5-phosphate <=> AMP + 5-Phospho-alpha-D-ribose 1-diphosphate (R01049, EC 2.7.6.1). Catalysed by ribose-phosphate pyrophosphokinase: AWU67_09860.
Pyruvate => Acetyl-CoA. Pyruvate + CoA + NAD+ <=> Acetyl-CoA + CO2 + NADH + H+ (R00209, EC 1.2.1.104). Catalysed by pyruvate dehydrogenase E1 component: AWU67_06610, AWU67_11760; dihydrolipoyl dehydrogenase: AWU67_06455; pyruvate dehydrogenase E2 component (dihydrolipoyllysine-residue acetyltransferase): AWU67_06460.
(S)-3-Hydroxybutanoyl-CoA <=> Acetoacetyl-CoA. (S)-3-Hydroxybutanoyl-CoA + NADP+ <=> Acetoacetyl-CoA + NADPH + H+ (R01976, EC 1.1.1.157). Catalysed by 3-hydroxybutyryl-CoA dehydrogenase: AWU67_02610, AWU67_10185.
2-Oxoglutarate => Succinyl-CoA. 2-Oxoglutarate + CoA + NAD+ <=> Succinyl-CoA + CO2 + NADH + H+ (R08549, EC 1.2.1.105). Catalysed by dihydrolipoyl dehydrogenase: AWU67_06455; multifunctional 2-oxoglutarate metabolism enzyme: kgd.
alpha-D-Glucose 6-phosphate <=> beta-D-Fructose 6-phosphate (R02740, EC 5.3.1.9). Catalysed by glucose-6-phosphate isomerase: AWU67_05530.
L-Serine => Ammonia + Pyruvate. L-Serine <=> Pyruvate + Ammonia (R00220, EC 4.3.1.17, 4.3.1.19). Catalysed by L-serine dehydratase: AWU67_09995; threonine dehydratase: AWU67_09565, AWU67_14355.
D-Gluconic acid => 6-Phospho-D-gluconate. ATP + D-Gluconic acid <=> ADP + 6-Phospho-D-gluconate (R01737, EC 2.7.1.12). Catalysed by gluconokinase: AWU67_09800, AWU67_15550.

Modules complete in this genome
Serine biosynthesis, glycerate-3P => serine (M00020)
Cysteine biosynthesis, serine => cysteine (M00021)
Citrate cycle, first carbon oxidation, oxaloacetate => 2-oxoglutarate (M00010)
Glyoxylate cycle (M00012)
Glycolysis, core module involving three-carbon compounds (M00002)
Pentose phosphate pathway (Pentose phosphate cycle) (M00004)
PRPP biosynthesis, ribose-5P => PRPP (M00005)
Pentose phosphate pathway, oxidative phase, glucose-6P => ribulose-5P (M00006)
Glycolysis (Embden-Meyerhof pathway), glucose => pyruvate (M00001)
Pentose phosphate pathway, non-oxidative phase, fructose-6P => ribose-5P (M00007)
Glycine cleavage system (M00621)
Phosphate acetyltransferase-acetate kinase pathway, acetyl-CoA => acetate (M00579)
Pyruvate oxidation, pyruvate => acetyl-CoA (M00307)
